Zm_model_may_06_anaerobic_GF_2026_isobutanol (nnguyen3/Zmobilis-OptKnock): Inorganic Ion Transport and Metabolism
Organism: Zymomonas mobilis subsp. mobilis ZM4 = ATCC 31821
57 reactions and 46 genes.

- 2 O2 + Hydrogen sulfide => 2 H+ + Sulfate in the cytosol. Hydrogen sulfide oxidation, no gene assigned.
- ATP [cytosol] + H2O [cytosol] + Sulfate [periplasm] => H+ [cytosol] + ADP [cytosol] + Phosphate [cytosol] + Sulfate [cytosol]. Sulfate transport via ABC system (periplasm) (EC 3.6.3.25), encoded by (ZMO1_ZMO1263 and ZMO1_ZMO1048) or (ZMO1_ZMO1048 and ZMO1_ZMO1263).
- ATP [cytosol] + H2O [cytosol] + Thiosulfate [periplasm] => H+ [cytosol] + ADP [cytosol] + Phosphate [cytosol] + Thiosulfate [cytosol]. Thiosulfate transport via ABC system (periplasm) (EC 3.6.3.25), encoded by (ZMO1_ZMO1263 and ZMO1_ZMO1048) or (ZMO1_ZMO1048 and ZMO1_ZMO1263).
- O2 [periplasm] <=> O2 [cytosol]. O2 transport via diffusion (periplasm), no gene assigned.
- ATP [cytosol] + H2O [cytosol] + Generic ferrioxamine-Fe-III [periplasm] => H+ [cytosol] + ADP [cytosol] + Phosphate [cytosol] + Generic ferrioxamine-Fe-III [cytosol]. Ferroxamine transport via ABC system (periplasm), encoded by ZMO1_ZMO1847 and ZMO1_ZMO0229.
- ATP [cytosol] + H2O [cytosol] + Fe-enterobactin [periplasm] => H+ [cytosol] + ADP [cytosol] + Phosphate [cytosol] + Fe-enterobactin [cytosol]. Fe-enterobactin transport via ABC system (periplasm) (EC 3.6.3.34), encoded by ZMO1_ZMO1847 and ZMO1_ZMO0229 and ZMO1_ZMO1846.
- ATP [cytosol] + Ferrichrome [periplasm] + H2O [cytosol] => H+ [cytosol] + ADP [cytosol] + Phosphate [cytosol] + Ferrichrome [cytosol]. Ferrichrome transport via ABC system (periplasm) (EC 3.6.3.34), encoded by ZMO1_ZMO1846 and ZMO1_ZMO0230 and ZMO1_ZMO0229.
- ATP [cytosol] + H2O [cytosol] + Fe(III)dicitrate [periplasm] => H+ [cytosol] + ADP [cytosol] + Phosphate [cytosol] + Iron (Fe3+) [cytosol] + 2 Citrate [cytosol]. Iron transport from ferric-dicitrate via ABC system (periplasm), encoded by ZMO1_ZMO1847 and ZMO1_ZMO0229 and ZMO1_ZMO1846.
- Fe2+ [periplasm] + ATP [cytosol] + H2O [cytosol] => H+ [cytosol] + ADP [cytosol] + Phosphate [cytosol] + Fe2+ [cytosol]. Iron (II) transport via ABC system (periplasm), encoded by ZMO1_ZMO1541.
- H+ [periplasm] + Enterochelin [periplasm] => H+ [cytosol] + Enterochelin [extracellular space]. Enterochelin transport (secretion periplasm), encoded by ZMO1_ZMO0253.
- Hydrogen cyanide + Thiosulfate => Thiocyanate + H+ + Sulfite in the periplasm. Cyanide sulfurtransferase (periplasmic) (EC 2.8.1.1), encoded by ZMO1_ZMO0327.
- ATP [cytosol] + H2O [cytosol] + Cu+ [cytosol] => H+ [cytosol] + ADP [cytosol] + Phosphate [cytosol] + Cu+ [periplasm]. Copper (Cu +1) ABC transporter (periplasm) (EC 3.6.3.54), encoded by ZMO1_ZMO0915.
- Mercury charged 2 [cytosol] + ATP [cytosol] + H2O [cytosol] => H+ [cytosol] + ADP [cytosol] + Phosphate [cytosol] + Mercury charged 2 [periplasm]. Mercury (Hg+2) ABC transporter (periplasm), encoded by ZMO1_ZMO0915.
- O2 + Reduced FMN + Methanesulfonate => H+ + Formaldehyde + Sulfite + H2O + FMN in the cytosol. FMNH2-dependent monooxygenase (methanesulfonate) (EC 1.14.14.34, 1.14.14.5, 1.14.14.), no gene assigned.
- H+ [extracellular space] + Silver [cytosol] => Silver [extracellular space] + H+ [cytosol]. Silver transport out via proton antiport, encoded by ZMO1_ZMO0285 or ZMO1_ZMO0780 or ZMO1_ZMO0798 or ZMO1_ZMO0964 or ZMO1_ZMO1429 or ZMO1_ZMO1525 and ZMO1_ZMO0283 or ZMO1_ZMO0778 or ZMO1_ZMO1527 or ZMO1_ZMO1528.
- Cadmium [cytosol] + H+ [periplasm] => H+ [cytosol] + Cadmium [periplasm]. Cadmium (Cd+2) transport out via proton antiport (periplasm), encoded by ZMO1_ZMO0866.
- 2 H+ [periplasm] + Sodium [cytosol] => 2 H+ [cytosol] + Sodium [periplasm]. Sodium proton antiporter (H:NA is 2) (periplasm), encoded by ZMO1_ZMO0119.
- Ammonium [periplasm] <=> Ammonium [cytosol]. Ammonia reversible transport (periplasm), encoded by ZMO1_ZMO0346.
- ATP [cytosol] + H2O [cytosol] + Phosphate [periplasm] => H+ [cytosol] + ADP [cytosol] + 2 Phosphate [cytosol]. Phosphate transport via ABC system (uptake, periplasm) (EC 3.6.3.27), encoded by ZMO1_ZMO1048 and ZMO1_ZMO1047 and ZMO1_ZMO1050 and ZMO1_ZMO1049.
- ATP [cytosol] + Tungstate [periplasm] + H2O [cytosol] => H+ [cytosol] + ADP [cytosol] + Phosphate [cytosol] + Tungstate [cytosol]. Tungstate transport via ABC system (periplasm) (EC 3.6.3.55), encoded by ZMO1_ZMO1029 or ZMO1_ZMO0183 or ZMO1_ZMO0111.
- ATP [cytosol] + Molybdate [periplasm] + H2O [cytosol] => H+ [cytosol] + ADP [cytosol] + Phosphate [cytosol] + Molybdate [cytosol]. Molybdate transport via ABC system (periplasm) (EC 3.6.3.29), encoded by ZMO1_ZMO1029 or ZMO1_ZMO1050 or ZMO1_ZMO1846.
- 2 Reduced glutathione + Arsenate => Arsenite + H2O + Oxidized glutathione in the cytosol. Arsenate reductase (EC 1.20.4.1), encoded by ZMO1_ZMO0070 or ZMO1_ZMO0573.
- ATP [cytosol] + Magnesium [periplasm] + H2O [cytosol] => H+ [cytosol] + Magnesium [cytosol] + ADP [cytosol] + Phosphate [cytosol]. Magnesium (Mg+2) ABC transporter (ubtake, periplasm) (EC 3.6.3.2), encoded by ZMO1_ZMO0915.
- 2 H+ [cytosol] + Magnesium [periplasm] <=> 2 H+ [periplasm] + Magnesium [cytosol]. Magnesium (Mg+2) transport in/out via proton antiport (periplasm), no gene assigned.
- Cadmium [cytosol] + ATP [cytosol] + H2O [cytosol] => H+ [cytosol] + Cadmium [periplasm] + ADP [cytosol] + Phosphate [cytosol]. Cadmium (Cd+2) ABC transporter (periplasm) (EC 3.6.3.3, 3.6.3.46), encoded by ZMO1_ZMO0915.
- H+ [periplasm] + Sodium [cytosol] => H+ [cytosol] + Sodium [periplasm]. Sodium transport out via proton antiport (cytoplasm to periplasm), encoded by ZMO1_ZMOp33x.
- H+ [periplasm] + Sulfate [periplasm] => H+ [cytosol] + Sulfate [cytosol]. Sulfate transport in via proton symport (periplasm to cytoplasm), encoded by ZMO1_ZMO0546.
- ATP [cytosol] + H2O [cytosol] + Fe(III)hydroxamate [periplasm] => H+ [cytosol] + ADP [cytosol] + Phosphate [cytosol] + Fe(III)hydroxamate [cytosol]. Ferric-dicitrate transport via ABC system (periplasm), encoded by ZMO1_ZMO1847 and ZMO1_ZMO1846.
- Sodium [periplasm] + Calcium [cytosol] <=> Calcium [periplasm] + Sodium [cytosol]. Calcium / sodium antiporter (1:1), no gene assigned.
- H+ [periplasm] + Calcium [cytosol] => Calcium [periplasm] + H+ [cytosol]. Calcium (Ca+2) transport out via proton antiport (periplasm), no gene assigned.
- Fe2+ [periplasm] => Fe2+ [cytosol]. Iron (+2) transport in via permease (no H+), encoded by ZMO1_ZMO1540.
- H+ [cytosol] + 2 Chloride [periplasm] => H+ [periplasm] + 2 Chloride [cytosol]. Chloride transport out via proton antiport (2:1) (periplasm), encoded by ZMO1_ZMO0547 or ZMO1_ZMO0841.
- ATP [cytosol] + H2O [cytosol] + 2-3-dihydroxybenzoylserine trimer-Fe-III [periplasm] => H+ [cytosol] + ADP [cytosol] + Phosphate [cytosol] + 2-3-dihydroxybenzoylserine trimer-Fe-III [cytosol]. 23dhbsz3 Fe III transport via ABC system periplasm, encoded by ZMO1_ZMO1847 and ZMO1_ZMO1846.
- ATP [cytosol] + Selenate [periplasm] + H2O [cytosol] => H+ [cytosol] + ADP [cytosol] + Phosphate [cytosol] + Selenate [cytosol]. Selenatenate transport via ABC system (periplasm), encoded by ZMO1_ZMO0572 or ZMO1_ZMO1263 or ZMO1_ZMOp39x015.
- H+ [periplasm] + Phosphate [periplasm] => H+ [cytosol] + Phosphate [cytosol]. Phosphate reversible transport via symport (periplasm), no gene assigned. Closed in the default model.
- Chloride [periplasm] => Chloride [cytosol]. Chloride ion transport in via diffusion (periplasm), encoded by ZMO1_ZMO0841 or ZMO1_ZMO0547.
- Selenite [periplasm] + ATP [cytosol] + H2O [cytosol] => H+ [cytosol] + ADP [cytosol] + Phosphate [cytosol] + Selenite [cytosol]. Selenite ABC transporter (periplasm), encoded by (ZMO1_ZMO1263 and ZMO1_ZMO1048) or (ZMO1_ZMO1048 and ZMO1_ZMO1263).
- 4 Fe2+ + 4 H+ + O2 => 2 H2O + 4 Iron (Fe3+) in the periplasm. Ferroxidase (EC 1.16.3.1), encoded by ZMO1_ZMO1410 or ZMO1_ZMO1586.
- ATP [cytosol] + H2O [cytosol] + Iron (Fe3+) [periplasm] => H+ [cytosol] + ADP [cytosol] + Phosphate [cytosol] + Iron (Fe3+) [cytosol]. Iron (III) transport via ABC system (periplasm to cytoplasm) (EC 3.6.3.30), no gene assigned.
- H+ [periplasm] + Potassium [periplasm] => H+ [cytosol] + Potassium [cytosol]. Potassium transport in via proton symport (periplasm), encoded by ZMO1_ZMO1209.
- H+ [periplasm] + Potassium [cytosol] => H+ [cytosol] + Potassium [periplasm]. Potassium transport out via proton antiport (periplasm), encoded by ZMO1_ZMO0846 or ZMO1_ZMO0846 or ZMO1_ZMOp33x.
- ATP [cytosol] + H2O [cytosol] + Potassium [periplasm] => H+ [cytosol] + ADP [cytosol] + Phosphate [cytosol] + Potassium [cytosol]. Potassium ABC transporter (periplasm) (EC 3.6.3.10, 3.6.3.12), encoded by ZMO1_ZMO0915. Closed in the default model.
- Zinc [periplasm] + ATP [cytosol] + H2O [cytosol] => H+ [cytosol] + ADP [cytosol] + Phosphate [cytosol] + Zinc [cytosol]. Zinc (Zn+2) transport via ABC system (periplasm) (EC 3.6.3.5), encoded by ZMO1_ZMO0275 and ZMO1_ZMO1263.
- Zinc [cytosol] + ATP [cytosol] + H2O [cytosol] => H+ [cytosol] + ADP [cytosol] + Phosphate [cytosol] + Zinc [periplasm]. Zinc (Zn+2) ABC transporter, efflux (periplasm) (EC 3.6.3.5), encoded by ZMO1_ZMO0915.
- Zinc [periplasm] => Zinc [cytosol]. Zinc transport in via permease (no H+), no gene assigned.
- H+ [periplasm] + Zinc [cytosol] => H+ [cytosol] + Zinc [periplasm]. Zinc (Zn+2) transport out via proton antiport (periplasm), encoded by ZMO1_ZMO0866.
- ATP [cytosol] + Nickel [periplasm] + H2O [cytosol] => H+ [cytosol] + Nickel [cytosol] + ADP [cytosol] + Phosphate [cytosol]. Nickel transport via ABC system (uptake, periplasm) (EC 3.6.3.24), encoded by ZMO1_ZMO0915 or (ZMO1_ZMO0981 and ZMO1_ZMO0983 and ZMO1_ZMO0982).
- Nickel [cytosol] + ATP [cytosol] + H2O [cytosol] => H+ [cytosol] + ADP [cytosol] + Phosphate [cytosol] + Nickel [periplasm]. Nickle (Ni+2) ABC transporter (periplasm) (EC 3.6.3.24), encoded by ZMO1_ZMO0915.
- Nickel [periplasm] => Nickel [cytosol]. Nickel (+2) transport in via permease (no H+), no gene assigned.
- Nickel [cytosol] + H+ [periplasm] => H+ [cytosol] + Nickel [periplasm]. Nickle (Ni+2) transport out via proton antiport (periplasm), encoded by ZMO1_ZMO0866.
- ATP [cytosol] + Copper [cytosol] + H2O [cytosol] => Copper [periplasm] + H+ [cytosol] + ADP [cytosol] + Phosphate [cytosol]. Copper (Cu+2) ABC transporter (periplasm) (EC 3.6.3, 3.6.3.4), encoded by ZMO1_ZMO0915.
- Copper [periplasm] => Copper [cytosol]. Copper transport in via permease (no H+), no gene assigned.
- ATP [cytosol] + Co2+ [cytosol] + H2O [cytosol] => H+ [cytosol] + ADP [cytosol] + Phosphate [cytosol] + Co2+ [periplasm]. Cobalt (Co+2) ABC transporter (periplasm), encoded by ZMO1_ZMO0915.
- Co2+ [periplasm] => Co2+ [cytosol]. Cobalt transport in via permease (no H+), no gene assigned.
- H+ [periplasm] + Co2+ [cytosol] => H+ [cytosol] + Co2+ [periplasm]. Cobalt (Co+2) transport out via proton antiport (periplasm), encoded by ZMO1_ZMO0866.
- Manganese [periplasm] => Manganese [cytosol]. Manganese transport in via permease (no H+), no gene assigned.
- Manganese [cytosol] + H+ [periplasm] => H+ [cytosol] + Manganese [periplasm]. Manganese (Mn+2) transport out via proton antiport (periplasm), encoded by ZMO1_ZMO0866.